blankName (saracardoso/Metabolic_Models): Acylglycerides metabolism
Organism: Homo sapiens
21 reactions and 39 genes.

1. MAR00001, EC 3.1.1.34, 3.1.1.23
   chylomicron -> chylomicron remnant + 77243 TAG-chylomicron pool  (extracellular)
   Genes: MGLL or ABHD12 or SDC1 or HSPG2 or ABHD6 or LPL or GPIHBP1
   Evidence: PMID 3942763, 1279089, 5057882, 8728311, 16200213 Closed in the default model.

2. MAR00002, EC 3.1.1.34
   H2O + TAG-chylomicron pool -> 1,2-diacylglycerol-chylomicron pool + fatty acid-chylomicron pool  (extracellular)
   Genes: LPL
   KEGG R02250 Closed in the default model.

3. MAR00003, EC 3.1.1.3
   1,2-diacylglycerol-chylomicron pool + H2O -> 1-acylglycerol-chylomicron pool + fatty acid-chylomicron pool  (extracellular)
   Genes: PNPLA4 or LIPE or PNPLA3 or LIPG or AADAC or DAGLA or DAGLB or LIPC or CEL or PNLIP or PNPLA2 or LIPF or PNLIPRP1 or PNLIPRP3 or PNLIPRP2
   Evidence: PMID 11040182, 1379598, 11812220, 15224187
   KEGG R02687 Closed in the default model.

4. MAR00005, EC 3.1.1.23
   1-acylglycerol-chylomicron pool + H2O -> glycerol + fatty acid-chylomicron pool  (cytosol)
   Genes: MGLL or ABHD12 or ABHD6
   Evidence: PMID 2318975, 15272052, 8526865, 889853, 9341166
   KEGG R01351

5. MAR00449, EC 1.1.5.3
   FAD + sn-glycerol-3-phosphate -> DHAP + FADH2  (mitochondria)
   Genes: GPD2
   Evidence: PMID 7821823, 8687421, 8163052
   KEGG R00848; MetaNetX MNXR99875 Closed in the default model.

6. MAR00668, EC 3.1.1.3
   1,2-diacylglycerol-LD-PI pool + H2O -> 1-acylglycerol-LD-PI pool + H+ + fatty acid pool  (cytosol)
   Genes: PNPLA4 or LIPE or PNPLA3 or LIPG or AADAC or DAGLA or DAGLB or LIPC or CEL or PNLIP or PNPLA2 or LIPF or PNLIPRP1 or PNLIPRP3 or PNLIPRP2
   Evidence: PMID 11812220, 15224187
   KEGG R02687

7. MAR00683, EC 3.1.1.23
   1-acylglycerol-LD-PI pool + H2O -> glycerol + H+ + fatty acid pool  (cytosol)
   Genes: MGLL or ABHD12 or ABHD6
   Evidence: PMID 15272052, 8526865, 889853, 9341166
   KEGG R01351

8. MAR00669, EC 3.1.1.3
   1,2-diacylglycerol-LD-PC pool + H2O -> 1-acylglycerol-LD-PC pool + H+ + fatty acid pool  (cytosol)
   Genes: PNPLA4 or LIPE or PNPLA3 or LIPG or AADAC or DAGLA or DAGLB or LIPC or CEL or PNLIP or PNPLA2 or LIPF or PNLIPRP1 or PNLIPRP3 or PNLIPRP2
   Evidence: PMID 11812220, 15224187
   KEGG R02687

9. MAR00680, EC 3.1.1.23
   1-acylglycerol-LD-PC pool + H2O -> glycerol + H+ + fatty acid pool  (cytosol)
   Genes: MGLL or ABHD12 or ABHD6
   Evidence: PMID 15272052, 8526865, 889853, 9341166
   KEGG R01351

10. MAR00670, EC 3.1.1.3
   1,2-diacylglycerol-LD-PE pool + H2O -> 1-acylglycerol-LD-PE pool + H+ + fatty acid pool  (cytosol)
   Genes: PNPLA4 or LIPE or PNPLA3 or LIPG or AADAC or DAGLA or DAGLB or LIPC or CEL or PNLIP or PNPLA2 or LIPF or PNLIPRP1 or PNLIPRP3 or PNLIPRP2
   Evidence: PMID 11812220, 15224187
   KEGG R02687

11. MAR00681, EC 3.1.1.23
   1-acylglycerol-LD-PE pool + H2O -> glycerol + H+ + fatty acid pool  (cytosol)
   Genes: MGLL or ABHD12 or ABHD6
   Evidence: PMID 15272052, 8526865, 889853, 9341166
   KEGG R01351

12. MAR00671, EC 3.1.1.3
   1,2-diacylglycerol-LD-PS pool + H2O -> 1-acylglycerol-LD-PS pool + H+ + fatty acid pool  (cytosol)
   Genes: PNPLA4 or LIPE or PNPLA3 or LIPG or AADAC or DAGLA or DAGLB or LIPC or CEL or PNLIP or PNPLA2 or LIPF or PNLIPRP1 or PNLIPRP3 or PNLIPRP2
   Evidence: PMID 11812220, 15224187
   KEGG R02687

13. MAR00682, EC 3.1.1.23
   1-acylglycerol-LD-PS pool + H2O -> glycerol + H+ + fatty acid pool  (cytosol)
   Genes: MGLL or ABHD12 or ABHD6
   Evidence: PMID 15272052, 8526865, 889853, 9341166
   KEGG R01351

14. MAR00672, EC 3.1.1.3
   1,2-diacylglycerol-LD-SM pool + H2O -> 1-acylglycerol-LD-SM pool + H+ + fatty acid pool  (cytosol)
   Genes: PNPLA4 or LIPE or PNPLA3 or LIPG or AADAC or DAGLA or DAGLB or LIPC or CEL or PNLIP or PNPLA2 or LIPF or PNLIPRP1 or PNLIPRP3 or PNLIPRP2
   Evidence: PMID 11812220, 15224187
   KEGG R02687

15. MAR00684, EC 3.1.1.23
   1-acylglycerol-LD-SM pool + H2O -> glycerol + H+ + fatty acid pool  (cytosol)
   Genes: MGLL or ABHD12 or ABHD6
   Evidence: PMID 15272052, 8526865, 889853, 9341166
   KEGG R01351

16. MAR07588, EC 2.3.1.42
   DHAP + acyl-CoA pool -> acylglycerone-phosphate + CoA  (cytosol)
   Genes: GNPAT
   KEGG R01013; MetaNetX MNXR97362

17. MAR00604, EC 2.7.1.107
   1,2-diacylglycerol-LD-TAG pool + ATP -> ADP + H+ + phosphatidate-LD-TAG pool  (cytosol)
   Genes: DGKG or DGKA or DGKD or DGKH or DGKB or DGKQ or DGKZ or DGKE or DGKI or DGKK
   KEGG R02240 Closed in the default model.

18. MAR00605, EC 2.3.1.20, 2.3.1.22
   1,2-diacylglycerol-LD-TAG pool + acyl-CoA pool -> CoA + TAG-LD pool  (cytosol)
   Genes: DGAT2 or MOGAT3 or MOGAT1 or MOGAT2 or DGAT1
   Evidence: PMID 9789033
   KEGG R02251 Closed in the default model.

19. MAR00665, EC 3.1.1.3
   H2O + TAG-LD pool -> 1,2-diacylglycerol-LD-TAG pool + H+ + fatty acid pool  (cytosol)
   Genes: PNPLA4 or LIPE or PNPLA3 or LIPG or AADAC or DAGLA or DAGLB or LIPC or CEL or PNLIP or PNPLA2 or LIPF or PNLIPRP1 or PNLIPRP3 or PNLIPRP2
   Evidence: PMID 11812220, 15224187
   KEGG R02250 Closed in the default model.

20. MAR00667, EC 3.1.1.3
   1,2-diacylglycerol-LD-TAG pool + H2O -> 1-acylglycerol-LD-TG1 pool + H+ + fatty acid pool  (cytosol)
   Genes: PNPLA4 or LIPE or PNPLA3 or LIPG or AADAC or DAGLA or DAGLB or LIPC or CEL or PNLIP or PNPLA2 or LIPF or PNLIPRP1 or PNLIPRP3 or PNLIPRP2
   Evidence: PMID 11812220, 15224187
   KEGG R02687

21. MAR00679, EC 3.1.1.23
   1-acylglycerol-LD-TG1 pool + H2O -> glycerol + H+ + fatty acid pool  (cytosol)
   Genes: MGLL or ABHD12 or ABHD6
   Evidence: PMID 15272052, 8526865, 889853, 9341166
   KEGG R01351